bigg_universe (cdanielmachado/carveme): N-Glycan Degradation
Organism: an organism or community that the file does not name
16 reactions.
The model file names no subsystems; reactions are grouped by the subsystem or pathway that their identifiers have in BiGG, VMH, KEGG or MetaCyc, so a group may be only a fragment of its pathway.

reaction | equation | compartment | EC | gene rule | PMID
Alpha-mannosidase | 2 H2O + (alpha-D-mannosyl)2-beta-D-mannosyl-N-acetylglucosamine ⇌ 2 D-Mannose + Beta-1,4-mannose-N-acetylglucosamine | cytosol | - | - | -
Endo-beta-N-acetylglucosaminidase | H2O + De-Fuc form of PA6 (w/o peptide linkage) ⇌ N-Acetyl-D-glucosamine + De-Fuc, reducing GlcNAc removed form of PA6 (w/o peptide linkage) | cytosol | - | - | -
Endo-beta-N-acetylglucosaminidase | H2O + N2m2nmasn (w/o peptide linkage) ⇌ N-Acetyl-D-glucosamine + Reducing GlcNAc removed form of n2m2nmasn (w/o peptide) | cytosol | - | - | -
SIAASE | 2 H2O + De-Fuc, reducing GlcNAc removed form of PA6 (w/o peptide linkage) ⇌ 2 N-Acetylneuraminate + De-Fuc, reducing GlcNAc removed, de-Sia form of PA6 (w/o peptide linkage) | cytosol | - | - | -
Alpha-fucosidase, extracellular | H2O + PA6 ⇌ L-Fucose + De-Fuc form of PA6 | extracellular space | - | - | -
Alpha-fucosidase, lysosomal | H2O + PA6 ⇌ L-Fucose + De-Fuc form of PA6 | lysosome | - | - | -
Glycosylasparaginase, lysosomal | H2O + De-Fuc form of PA6 ⇌ Asn X Ser FSLASH Thr l + De-Fuc form of PA6 (w/o peptide linkage) | lysosome | - | - | -
Glycosylasparaginase, lysosomal | H2O + N-Acetyl-beta-D-glucosaminyl-1,2-alpha-D-mannosyl-1,3-(N-acetyl-beta-D-glucosaminyl-1,2-alpha-D-mannosyl-1,6)-(N-acetyl-beta-D-glucosaminyl-1,4)-beta-D-mannosyl-1,4-N-acetyl-beta-D-glucosaminyl-R ⇌ Asn X Ser FSLASH Thr l + N2m2nmasn (w/o peptide linkage) | lysosome | - | - | -
Endo-beta-N-acetylglucosaminidase, lysosomal | H2O + N2m2nmasn (w/o peptide linkage) ⇌ N-Acetyl-D-glucosamine + Reducing GlcNAc removed form of n2m2nmasn (w/o peptide) | lysosome | - | - | -
Beta-N-acetylhexosaminidase, lysosomal | 3 H2O + Reducing GlcNAc removed form of n2m2nmasn (w/o peptide) ⇌ 3 N-Acetyl-D-glucosamine + (alpha-D-mannosyl)2-beta-D-mannosyl-N-acetylglucosamine | lysosome | - | - | -
Beta-N-acetylhexosaminidase, lysosomal | 2 H2O + De-Fuc, reducing GlcNAc removed, de-Sia, de-Gal form of PA6 (w/o peptide linkage) ⇌ 2 N-Acetyl-D-glucosamine + (alpha-D-mannosyl)2-beta-D-mannosyl-N-acetylglucosamine | lysosome | - | - | -
Beta-mannosidase, lysosomal | H2O + Beta-1,4-mannose-N-acetylglucosamine ⇌ N-Acetyl-D-glucosamine + D-Mannose | lysosome | - | - | -
Endo-beta-N-acetylglucosaminidase, lysosomal | H2O + De-Fuc form of PA6 (w/o peptide linkage) ⇌ N-Acetyl-D-glucosamine + De-Fuc, reducing GlcNAc removed form of PA6 (w/o peptide linkage) | lysosome | - | - | -
Sialidase, lysosomal | 2 H2O + De-Fuc, reducing GlcNAc removed form of PA6 (w/o peptide linkage) ⇌ 2 N-Acetylneuraminate + De-Fuc, reducing GlcNAc removed, de-Sia form of PA6 (w/o peptide linkage) | lysosome | - | - | -
Beta-galactosidase, lysosomal | 2 H2O + De-Fuc, reducing GlcNAc removed, de-Sia form of PA6 (w/o peptide linkage) ⇌ 2 D-Galactose + De-Fuc, reducing GlcNAc removed, de-Sia, de-Gal form of PA6 (w/o peptide linkage) | lysosome | - | - | -
Alpha-mannosidase, lysosomal | 2 H2O + (alpha-D-mannosyl)2-beta-D-mannosyl-N-acetylglucosamine ⇌ 2 D-Mannose + Beta-1,4-mannose-N-acetylglucosamine | lysosome | - | - | -